A KEGG organism pathway
Organism: Corynebacterium diphtheriae 241 (Prokaryotes > Bacteria > Actinomycetota > Corynebacterium)
The steps and any description are KEGG's general ones. This genome's genes are matched to them by orthology.

Reactions
  GM4 => Galactosylceramide. Galactosylceramide + N-Acetylneuraminate <=> GM4 + H2O (R04018, EC 3.2.1.18). Catalysed by sialidase-1: CD241_0285, nanH (CD241_0480).
  GM3 => Lactosylceramide. Lactosylceramide + N-Acetylneuraminate <=> GM3 + H2O (R03491, EC 3.2.1.18). Catalysed by sialidase-1: CD241_0285, nanH.

This pathway is Sphingolipid metabolism - Corynebacterium diphtheriae 241.
KEGG pathway cdp00600
Class: Metabolism > Lipid metabolism
